Propanoate metabolism in Lacticaseibacillus casei UW4
Subsystem of Lactobacillus casei UW4 (Tjmoutinho/Lactobacillus), a genome-scale metabolic model of Lacticaseibacillus casei UW4. It holds 8 reactions and 11 genes.
The model file names no subsystems; reactions are grouped by the subsystem or pathway that their identifiers have in BiGG, VMH, KEGG or MetaCyc, so a group may be only a fragment of its pathway.

reaction | equation | compartment | EC | gene rule | PMID
rxn00678_c: (S)-2-Methyl-3-oxopropanoyl-CoA:pyruvate carboxyltransferase | Pyruvate + D-methylmalonyl-CoA <-> Oxaloacetate + Propionyl-CoA | cytosol | 2.1.3.1 | 1051661_._4_._peg_._149 | -
rxn00258_c: Malonyl-CoA:pyruvate carboxytransferase | Pyruvate + Malonyl-CoA <-> Acetyl-CoA + Oxaloacetate | cytosol | 2.1.3.1 | 1051661_._4_._peg_._149 | -
rxn04794_c: propanoyl-CoA:formate C-propanoyltransferase | CoA + 2-Oxobutyrate <-> Formate + Propionyl-CoA | cytosol | 2.3.1.-, 2.3.1.54 | 1051661_._4_._peg_._100 | -
rxn00670_c: propanoyl-CoA:phosphate propanoyltransferase | Phosphate + Propionyl-CoA <-> CoA + Propionyl phosphate | cytosol | 2.3.1.-, 2.3.1.222, 2.3.1.8 | 1051661_._4_._peg_._1894 | -
rxn00985_c: ATP:propanoate phosphotransferase | ATP + Propionate <-> ADP + Propionyl phosphate | cytosol | 2.7.2.1, 2.7.2.15 | 1051661_._4_._peg_._1956 or 1051661_._4_._peg_._2580 | -
rxn00532_c: 3-oxopropanoate:NADP+ oxidoreductase (CoA-malonylating) | NADP + CoA + 3-Oxopropanoate <-> NADPH + H+ + Malonyl-CoA | cytosol | 1.2.1.-, 1.2.1.18, 1.2.1.75 | 1051661_._4_._peg_._2397 | -
rxn01995_c: (S)-Methylmalonyl-CoA hydrolase | H2O + D-methylmalonyl-CoA <-> CoA + H+ + Methylmalonate | cytosol | 3.1.2.17 | 1051661_._4_._peg_._351 | -
rxn00741_c: 2-Hydroxybutyrate:NAD+ oxidoreductase | NAD + 2-Hydroxybutyrate <-> NADH + H+ + 2-Oxobutyrate | cytosol | 1.1.1.27 | 1051661_._4_._peg_._1150 or 1051661_._4_._peg_._1641 or 1051661_._4_._peg_._582 or 1051661_._4_._peg_._7 | -